One subsystem of Path2Models BMID000000140750, a genome-scale metabolic model of Methanosalsum zhilinae (strain DSM 4017 / NBRC 107636 / OCM 62 / WeN5): 38 reactions and 57 genes.
The model assigns no subsystems; reactions are grouped by the KEGG pathway of their KEGG reaction, so a group may be only a fragment of its pathway. Arrows are two-way because the pipeline did not curate directions.

reaction | equation | compartment | EC | gene rule | PMID
D-fructose-1,6-bisphosphate D-glyceraldehyde-3-phosphate-lyase (glycerone-phosphate-forming) | D-fructofuranose 1,6-bisphosphate(4-) <-> D-glyceraldehyde 3-phosphate + glycerone phosphate | intracellular | 4.1.2.13 | MZHIL_RS01340 or MZHIL_RS01410 or MZHIL_RS09380 or MetaCyc_GHPZ_270_MONOMER or MetaCyc_GHPZ_285_MONOMER | -
D-glyceraldehyde-3-phosphate aldose-ketose-isomerase | glycerone phosphate <-> D-glyceraldehyde 3-phosphate | intracellular | 5.3.1.1 | tpiA or MetaCyc_GHPZ_280_MONOMER | -
D-glyceraldehyde-3-phosphate:NAD+ oxidoreductase (phosphorylating) | H(+) + NADH(2-) + 3-phosphonato-D-glyceroyl phosphate(4-) <-> D-glyceraldehyde 3-phosphate + NAD(+) + phosphate | intracellular | 1.2.1.12, 1.2.1.13, 1.2.1.59 | MZHIL_RS05815 | -
D-glyceraldehyde-3-phosphate:NADP+ oxidoreductase (phosphorylating) | H(+) + 3-phosphonato-D-glyceroyl phosphate(4-) + NADPH <-> NADP(+) + D-glyceraldehyde 3-phosphate + phosphate | intracellular | 1.2.1.13, 1.2.1.59 | MZHIL_RS05815 or MetaCyc_GHPZ_1192_MONOMER | -
D-glyceraldehyde-3-phosphate:ferredoxin oxidoreductase | 2 H(+) + 3-phospho-D-glycerate + 2 reduced ferredoxin <-> 2 oxidized ferredoxin + H2O + D-glyceraldehyde 3-phosphate | intracellular | 1.2.7.5, 1.2.7.6 | MZHIL_RS03815 | -
D-glyceraldehyde 3-phosphate:NADP+ oxidoreductase | H2O + NADP(+) + D-glyceraldehyde 3-phosphate <-> 2 H(+) + 3-phospho-D-glycerate + NADPH | intracellular | 1.2.1.9 | MZHIL_RS03815 | -
2-Phospho-D-glycerate 2,3-phosphomutase | 3-phospho-D-glycerate <-> 2-phospho-D-glycerate | intracellular | 5.4.2.1, 5.4.2.4 | MZHIL_RS08700 or gpmI or MetaCyc_GHPZ_1938_MONOMER or MetaCyc_GHPZ_1789_MONOMER | -
2-phospho-D-glycerate hydro-lyase (phosphoenolpyruvate-forming) | H2O + phosphoenolpyruvate <-> 2-phospho-D-glycerate | intracellular | 4.2.1.11 | eno or MetaCyc_GHPZ_419_MONOMER | -
ATP:3-phospho-D-glycerate 1-phosphotransferase | 3-phosphonato-D-glyceroyl phosphate(4-) + ADP <-> 3-phospho-D-glycerate + ATP | intracellular | 2.7.2.3 | MZHIL_RS04230 or MetaCyc_GHPZ_864_MONOMER | -
pyruvate:ferredoxin 2-oxidoreductase (CoA-acetylating) | H(+) + CO(2) + reduced ferredoxin + acetyl-CoA(4-) <-> CoA + oxidized ferredoxin + pyruvate | intracellular | 1.2.7.-, 1.2.7.1 | MZHIL_RS10115 or porD or porA or porB or MZHIL_RS09900 or MetaCyc_GHPZ_939_MONOMER or MetaCyc_GHPZ_1319_MONOMER or MetaCyc_GHPZ_2076_MONOMER or MetaCyc_GHPZ_2077_MONOMER | -
ATP:pyruvate 2-O-phosphotransferase | pyruvate + ATP <-> H(+) + ADP + phosphoenolpyruvate | intracellular | 2.7.1.40 | pyk or ndk or ppsA or MetaCyc_GHPZ_733_MONOMER | -
ATP:oxaloacetate carboxy-lyase (transphosphorylating;phosphoenolpyruvate-forming) | CO(2) + ADP + phosphoenolpyruvate <-> ATP + oxaloacetate | intracellular | 4.1.1.49 | ppcA | -
GTP:oxaloacetate carboxy-lyase (adding GTP;phosphoenolpyruvate-forming) | H(+) + oxaloacetate + GTP <-> CO(2) + GDP(2-) + phosphoenolpyruvate | intracellular | 4.1.1.32 | ppcA | -
pyruvate:thiamin diphosphate acetaldehydetransferase (decarboxylating) | H(+) + H(+) + pyruvate + Thiamine diphosphate <-> CO(2) + 2-Hydroxyethyl-ThPP | intracellular | 1.2.4.1, 2.2.1.6, 4.1.1.1 | MZHIL_RS01790 or ilvN or MZHIL_RS02695 or MZHIL_RS09900 or MZHIL_RS10115 or porD or porA or porB | -
R03270 | H(+) + [Dihydrolipoyllysine-residue acetyltransferase] S-acetyldihydrolipoyllysine + Thiamine diphosphate <-> 2-Hydroxyethyl-ThPP + Enzyme N6-(lipoyl)lysine | intracellular | 1.2.4.1 | MZHIL_RS09900 or MZHIL_RS10115 or porD or porA or porB | -
enzyme N6-(dihydrolipoyl)lysine:NAD+ oxidoreductase | H(+) + NADH(2-) + Enzyme N6-(lipoyl)lysine <-> dihydrolipoylprotein + NAD(+) | intracellular | 1.8.1.4 | MZHIL_RS09900 or MZHIL_RS06415 or MZHIL_RS06420 or MZHIL_RS10115 or porD or porA or porB | -
acetyl-CoA:enzyme N6-(dihydrolipoyl)lysine S-acetyltransferase | dihydrolipoylprotein + acetyl-CoA(4-) <-> CoA + [Dihydrolipoyllysine-residue acetyltransferase] S-acetyldihydrolipoyllysine | intracellular | 2.3.1.12 | MZHIL_RS09900 or MZHIL_RS10115 or porD or porA or porB | -
Acetaldehyde:NAD+ oxidoreductase | H2O + acetaldehyde + NAD(+) <-> 2 H(+) + NADH(2-) + acetate | intracellular | 1.17.1.4, 1.2.1.18, 1.2.1.19, 1.2.1.21, 1.2.1.22, 1.2.1.24, 1.2.1.28, 1.2.1.3, 1.2.1.31, 1.2.1.32, 1.2.1.36, 1.2.1.39, 1.2.1.41, 1.2.1.46, 1.2.1.47, 1.2.1.48, 1.2.1.5, 1.2.1.69, 1.2.1.8, 1.5.1.12 | MZHIL_RS01875 or MetaCyc_GHPZ_383_MONOMER or MetaCyc_GHPZ_1097_MONOMER or MetaCyc_GHPZ_2042_MONOMER | -
Acetate:CoA ligase (AMP-forming) | diphosphate(3-) + AMP + acetyl-CoA(4-) <-> CoA + acetate + ATP | intracellular | 6.2.1.1 | MZHIL_RS04580 or acs or MetaCyc_GHPZ_1179_MONOMER or MetaCyc_GHPZ_1180_MONOMER or MetaCyc_GHPZ_1183_MONOMER or MetaCyc_GHPZ_1284_MONOMER | -
Acetaldehyde:NADP+ oxidoreductase | H2O + NADP(+) + acetaldehyde <-> 2 H(+) + acetate + NADPH | intracellular | 1.2.1.3, 1.2.1.4, 1.2.1.5 | MZHIL_RS01875 | -
Acetate:CoA ligase (ADP-forming) | CoA + acetate + ATP <-> acetyl-CoA(4-) + ADP + phosphate | intracellular | 6.2.1.13 | MZHIL_RS04580 or acs or MetaCyc_GHPZ_1179_MONOMER or MetaCyc_GHPZ_1180_MONOMER or MetaCyc_GHPZ_1183_MONOMER | -
ethanol:NAD+ oxidoreductase | H(+) + NADH(2-) + acetaldehyde <-> ethanol + NAD(+) | intracellular | 1.1.1.1, 1.1.1.6, 1.1.1.71, 1.1.1.78 | MetaCyc_GHPZ_1097_MONOMER | -
ITP:oxaloacetate carboxy-lyase (adding ITP; phosphoenolpyruvate-forming) | H(+) + CO(2) + phosphoenolpyruvate + IDP <-> ITP(3-) + oxaloacetate | intracellular | 4.1.1.32, 4.1.1.49 | ppcA | -
D-Fructose-1,6-bisphosphate 1-phosphohydrolase | H2O + D-fructofuranose 1,6-bisphosphate(4-) <-> beta-D-fructofuranose 6-phosphate(2-) + phosphate | intracellular | 3.1.3.11 | glpX or MZHIL_RS04180 or pfkC or MetaCyc_GHPZ_876_MONOMER | -
alpha-D-Glucose 6-phosphate ketol-isomerase | beta-D-fructofuranose 6-phosphate(2-) <-> alpha-D-glucose 6-phosphate(2-) | intracellular | 5.3.1.9 | MZHIL_RS08785 or MetaCyc_GHPZ_1806_MONOMER | -
alpha-D-Glucose 1-phosphate 1,6-phosphomutase | alpha-D-glucose 6-phosphate(2-) <-> alpha-D-glucose 1-phosphate(2-) | intracellular | 5.4.2.10, 5.4.2.2, 5.4.2.5, 5.4.2.6, 5.4.2.8 | glmM or MetaCyc_GHPZ_1713_MONOMER | -
alpha-D-Glucose 6-phosphate ketol-isomerase | alpha-D-glucose 6-phosphate(2-) <-> beta-D-glucose 6-phosphate(2-) | intracellular | 5.1.3.15, 5.3.1.9 | MZHIL_RS08785 | -
D-glucose-6-phosphate aldose-ketose-isomerase | beta-D-fructofuranose 6-phosphate(2-) <-> beta-D-glucose 6-phosphate(2-) | intracellular | 5.3.1.9 | MZHIL_RS08785 or MetaCyc_GHPZ_1806_MONOMER | -
ADP:D-glucose 6-phosphotransferase | H(+) + AMP + beta-D-glucose 6-phosphate(2-) <-> beta-D-glucose + ADP | intracellular | 2.7.1.147 | MZHIL_RS04180 or pfkC or MetaCyc_GHPZ_855_MONOMER | -
ATP:beta-D-glucose 6-phosphotransferase | H(+) + beta-D-glucose 6-phosphate(2-) + ADP <-> beta-D-glucose + ATP | intracellular | 2.7.1.1, 2.7.1.2 | MZHIL_RS04180 or pfkC | -
Polyphosphate:D-glucose 6-phosphotransferase | beta-D-glucose + an oligophosphate <-> an oligophosphate + beta-D-glucose 6-phosphate(2-) | intracellular | 2.7.1.63 | MZHIL_RS04180 or pfkC | -
Polyphosphate:D-glucose 6-phosphotransferase | an oligophosphate + alpha-D-glucose <-> an oligophosphate + alpha-D-glucose 6-phosphate(2-) | intracellular | 2.7.1.63 | MZHIL_RS04180 or pfkC | -
ADP:D-glucose 6-phosphotransferase | H(+) + AMP + alpha-D-glucose 6-phosphate(2-) <-> ADP + alpha-D-glucose | intracellular | 2.7.1.147 | MZHIL_RS04180 or pfkC | -
ATP:alpha-D-glucose 6-phosphotransferase | H(+) + alpha-D-glucose 6-phosphate(2-) + ADP <-> ATP + alpha-D-glucose | intracellular | 2.7.1.1, 2.7.1.2 | MZHIL_RS04180 or pfkC | -
alpha-D-Glucose 6-phosphate phosphohydrolase | H2O + alpha-D-glucose 6-phosphate(2-) <-> phosphate + alpha-D-glucose | intracellular | 3.1.3.9 | MZHIL_RS04180 or pfkC | -
D-glucose 1-epimerase | beta-D-glucose <-> alpha-D-glucose | intracellular | 5.1.3.3 | - | -
ADP:D-fructose-6-phosphate 1-phosphotransferase | H(+) + AMP + D-fructofuranose 1,6-bisphosphate(4-) <-> ADP + beta-D-fructofuranose 6-phosphate(2-) | intracellular | 2.7.1.146 | MZHIL_RS04180 or pfkC or glpX or MetaCyc_GHPZ_854_MONOMER or MetaCyc_GHPZ_855_MONOMER | -
ATP:D-fructose-6-phosphate 1-phosphotransferase | H(+) + D-fructofuranose 1,6-bisphosphate(4-) + ADP <-> ATP + beta-D-fructofuranose 6-phosphate(2-) | intracellular | 2.7.1.11 | MZHIL_RS04180 or pfkC or glpX | -

Genes: MZHIL_RS01340, MZHIL_RS01410, MZHIL_RS09380, MetaCyc_GHPZ_270_MONOMER, MetaCyc_GHPZ_285_MONOMER, MZHIL_RS01875, MetaCyc_GHPZ_383_MONOMER, MetaCyc_GHPZ_1097_MONOMER, MetaCyc_GHPZ_2042_MONOMER, pyk, ndk, ppsA, MetaCyc_GHPZ_733_MONOMER, eno, MetaCyc_GHPZ_419_MONOMER, MZHIL_RS08700, gpmI, MetaCyc_GHPZ_1938_MONOMER, MetaCyc_GHPZ_1789_MONOMER, tpiA, MetaCyc_GHPZ_280_MONOMER, glpX, MZHIL_RS04180, pfkC, MetaCyc_GHPZ_876_MONOMER, MZHIL_RS08785, MetaCyc_GHPZ_1806_MONOMER, glmM, MetaCyc_GHPZ_1713_MONOMER, MZHIL_RS09900, MZHIL_RS06415, MZHIL_RS06420, MZHIL_RS10115, porD, porA, porB, MZHIL_RS04230, MetaCyc_GHPZ_864_MONOMER, MZHIL_RS05815, MetaCyc_GHPZ_1192_MONOMER, MetaCyc_GHPZ_939_MONOMER, MetaCyc_GHPZ_1319_MONOMER, MetaCyc_GHPZ_2076_MONOMER, MetaCyc_GHPZ_2077_MONOMER, MZHIL_RS03815, MZHIL_RS04580, acs, MetaCyc_GHPZ_1179_MONOMER, MetaCyc_GHPZ_1180_MONOMER, MetaCyc_GHPZ_1183_MONOMER, MetaCyc_GHPZ_1284_MONOMER, MetaCyc_GHPZ_854_MONOMER, MetaCyc_GHPZ_855_MONOMER, MZHIL_RS01790, ilvN, MZHIL_RS02695, ppcA

Subsystem: Glycolysis / Gluconeogenesis